Benzoate Metabolism in an organism or community that the file does not name
Subsystem of sve_target_model_sco_complete (kaist-sbml/gem), a genome-scale metabolic model of an organism or community that the file does not name. It holds 4 reactions and 5 genes.

- H+ + 4-Carboxymuconolactone => CO2 + 5-Oxo-4,5-dihydrofuran-2-acetate in the cytoplasm. 4-carboxymuconolactone decarboxylase, encoded by SVEN_RS30480.
- H2O + 5-Oxo-4,5-dihydrofuran-2-acetate => H+ + 3-Oxoadipate in the cytoplasm. 3-oxoadipate enol-lactone hydrolase (EC 3.1.1.24), encoded by SVEN_RS30480.
- Succinyl-CoA + 3-Oxoadipate => 3-Oxoadipyl-CoA + Succinate in the cytoplasm. 3-oxoadipate CoA-transferase (EC 2.8.3.6), encoded by SCO6702 and SCO6703.
- 3,4-Dihydroxybenzoate + O2 => 2 H+ + cis,cis-Butadiene-1,2,4-tricarboxylate in the cytoplasm. protocatechuate 3,4-dioxygenase (EC 1.13.11.3), encoded by SCO6699 and SCO6700.

Genes: SCO6702, SCO6703, SVEN_RS30480, SCO6699, SCO6700